Phosphatidylcholine Biosynthesis PC(22:6(4Z,7Z,10Z,13Z,16Z,19Z)/14:0) (SMP0131283, PW132951)

Organism: Mus musculus
Category: Metabolite Pathway / Metabolic
Propagated by homology from PW015840

Reactions among these elements
1. Ethanolamine + Adenosine triphosphate => O-Phosphoethanolamine + Adenosine diphosphate + Hydrogen Ion; catalyst: Choline/ethanolamine kinase (Chka)
2. Cytidine triphosphate + O-Phosphoethanolamine => Pyrophosphate + CDP-ethanolamine; catalyst: Ethanolamine-phosphate cytidylyltransferase (Pcyt2)
3. CDP-ethanolamine + DG(22:6(4Z,7Z,10Z,13Z,16Z,19Z)/14:0/0:0) => Cytidine monophosphate + PE(22:6(4Z,7Z,10Z,13Z,16Z,19Z)/14:0); catalyst: Choline/ethanolaminephosphotransferase
4. S-Adenosylmethionine + PE(22:6(4Z,7Z,10Z,13Z,16Z,19Z)/14:0) => S-Adenosylhomocysteine + PE-NMe(22:6(4Z,7Z,10Z,13Z,16Z,19Z)/14:0); catalyst: Phosphatidylethanolamine N-methyltransferase
5. PE-NMe(22:6(4Z,7Z,10Z,13Z,16Z,19Z)/14:0) + S-Adenosylmethionine => PE-NMe2(22:6(4Z,7Z,10Z,13Z,16Z,19Z)/14:0) + S-Adenosylhomocysteine; catalyst: Phosphatidylethanolamine N-methyltransferase
6. S-Adenosylmethionine + PE-NMe2(22:6(4Z,7Z,10Z,13Z,16Z,19Z)/14:0) => S-Adenosylhomocysteine + PC(22:6(4Z,7Z,10Z,13Z,16Z,19Z)/14:0); catalyst: Phosphatidylethanolamine N-methyltransferase
7. Choline + Adenosine triphosphate => Phosphorylcholine + Adenosine diphosphate; catalyst: Choline/ethanolamine kinase (Chka)
8. Phosphorylcholine + Cytidine triphosphate + Hydrogen Ion => CDP-Choline + Pyrophosphate; catalyst: Choline-phosphate cytidylyltransferase (Pcyt1a)
9. CDP-Choline + DG(22:6(4Z,7Z,10Z,13Z,16Z,19Z)/14:0/0:0) => Cytidine monophosphate + Hydrogen Ion + PC(22:6(4Z,7Z,10Z,13Z,16Z,19Z)/14:0); catalyst: Choline/ethanolaminephosphotransferase
10. PS(22:6(4Z,7Z,10Z,13Z,16Z,19Z)/14:0) => PE(22:6(4Z,7Z,10Z,13Z,16Z,19Z)/14:0) + Carbon dioxide; catalyst: Phosphatidylserine decarboxylase

Proteins
Ethanolamine-phosphate cytidylyltransferase (Pcyt2, Q922E4); Phosphatidylethanolamine N-methyltransferase (Pemt, Q61907); Phosphatidylethanolamine N-methyltransferase (Pemt, Q8R0I1); Choline-phosphate cytidylyltransferase; Choline/ethanolamine kinase; Choline/EthanolaminePhosphoTransferase

Genes in the diagram
Chka, Cept1

Metabolites
Adenosine diphosphate; Adenosine triphosphate; Carbon dioxide; CDP-Choline; CDP-ethanolamine; Choline; Cytidine monophosphate; Cytidine triphosphate; DG(22:6(4Z,7Z,10Z,13Z,16Z,19Z)/14:0/0:0); Ethanolamine; Hydrogen Ion; O-Phosphoethanolamine; PC(22:6(4Z,7Z,10Z,13Z,16Z,19Z)/14:0); PE(22:6(4Z,7Z,10Z,13Z,16Z,19Z)/14:0); PE-NMe(22:6(4Z,7Z,10Z,13Z,16Z,19Z)/14:0); PE-NMe2(22:6(4Z,7Z,10Z,13Z,16Z,19Z)/14:0); Phosphorylcholine; PS(22:6(4Z,7Z,10Z,13Z,16Z,19Z)/14:0); Pyrophosphate; S-Adenosylhomocysteine; S-Adenosylmethionine

Description
Phosphatidylcholines (PC) are a class of phospholipids that incorporate a phosphocholine headgroup into a diacylglycerol backbone. They are the most abundant phospholipid in eukaryotic cell membranes and has both structural and signalling roles. In eukaryotes, there exist two phosphatidylcholine biosynthesis pathways: the Kennedy pathway and the methylation pathway. The Kennedy pathway begins with the direct phosphorylation of free choline into phosphocholine followed by conversion into CDP-choline and subsequently phosphatidylcholine. It is the major synthesis route in animals. The methylation pathway involves the 3 successive methylations of phosphatidylethanolamine to form phosphatidylcholine. The first reaction of the Kennedy pathway involves the cytosol-localized enzyme choline/ethanolamine kinase catalyzing the conversion of choline into phosphocholine. Second, choline-phosphate cytidylyltransferase, localized to the endoplasmic reticulum membrane, catalyzes the conversion of phosphocholine to CDP-choline. Last, choline/ethanolaminephosphotransferase catalyzes phosphatidylcholine biosynthesis from CDP-choline. It requires either magnesium or manganese ions as cofactors. A parallel Kennedy pathway forms phosphatidylethanolamine from ethanolamine - the only difference being a different enzyme, ethanolamine-phosphate cytidylyltransferase, catalyzing the second step. Phosphatidylethanolamine is also synthesized from phosphatidylserine in the mitochondrial membrane by phosphatidylserine decarboxylase. Phosphatidylethanolamine funnels into the methylation pathway in which phosphatidylethanolamine N-methyltransferase (PEMT) then catalyzes three sequential N-methylation steps to convert phosphatidylethanolamine to phosphatidylcholine. PEMT uses S-adenosyl-L-methionine as a methyl donor.

References
PMID 8307580, PMID 7918629, PMID 9148929, PMID 15489334, PMID 21183079, PMID 9714798, PMID 10706593, PMID 19468303